Riboflavin metabolism in Gardnerella vaginalis JCP7275
Subsystem of 1261057.4 (emmamglass/bacterialvaginosis_interactions), a genome-scale metabolic model of Gardnerella vaginalis JCP7275. It holds 4 reactions and 3 genes.
The model file names no subsystems; reactions are grouped by the subsystem or pathway that their identifiers have in BiGG, VMH, KEGG or MetaCyc, so a group may be only a fragment of its pathway.
Gene identifiers with a prefix, such as clt:CM240_0372, appear to be sequence matches in KEGG and can belong to other species.

1. 5-amino-6-(5-phosphoribitylamino)uracil phosphatase (rxn31834_c), EC 3.1.3.-, 3.1.3.104
   5-Amino-6--5-phosphoribitylaminouracil + H2O → 4--1-D-Ribitylamino-5-aminouracil + Phosphate  (cytosol)
   Genes: clt:CM240_0372

2. ATP:riboflavin 5'-phosphotransferase (rxn32424_c), EC 2.7.1.26
   Riboflavin + ATP ⇌ ADP + FMN  (cytosol)
   Genes: sbr:SY1_23010 or gvg:HMPREF0421_20346

3. ATP:FMN adenylyltransferase (rxn33129_c), EC 2.7.7.2
   ATP + FMN → FAD + PPi  (cytosol)
   Genes: sbr:SY1_23010 or gvg:HMPREF0421_20346

4. FAD nucleotidohydrolase (rxn00121_c), EC 3.6.1.18, 3.6.1.9
   FAD + H2O → FMN + AMP + 2 H+  (cytosol)